One subsystem of EMBL GEMs Corynebacterium glucuronolyticum DSM 44120, a genome-scale metabolic model of Corynebacterium glucuronolyticum DSM 44120: 4 reactions and 3 genes.
The model file names no subsystems; reactions are grouped by the subsystem or pathway that their identifiers have in BiGG, VMH, KEGG or MetaCyc, so a group may be only a fragment of its pathway.

1. Acyl Carrier Protein Synthase, EC 3.6.1.-
   CoA + H2O => 2 H+ + Pantetheine 4'-phosphate + Adenosine 3',5'-bisphosphate  (cytosol)
   Genes: CGLUCO_RS01575

2. 2C-methyl-D-erythritol 2,4 cyclodiphosphate dehydratase
   2-C-methyl-D-erythritol 2,4-cyclodiphosphate + H+ + Ferredoxin (reduced form 4:2) => 1-hydroxy-2-methyl-2-(E)-butenyl 4-diphosphate + H2O + Ferredoxin (oxidized form 4:2)  (cytosol)
   Genes: ispG

3. 5,10-methylenetetrahydrofolate reductase (FADH2), EC 1.7.99.5
   FADH2 + H+ + 5,10-Methylenetetrahydrofolate => 5-Methyltetrahydrofolate + FAD  (cytosol)

4. Phosphopantothenate-cysteine ligase, EC 6.3.2.5
   D-4'-Phosphopantothenate + CTP + L-Cysteine => N-((R)-4-Phosphopantothenoyl)-L-cysteine + CDP + H+ + Phosphate  (cytosol)
   Genes: coaBC

Genes: CGLUCO_RS01575, ispG, coaBC

Subsystem: Vitamins and Cofactor Biosynthesis